One subsystem of AGORA2 Acinetobacter baumannii Naval 83, a genome-scale metabolic model of Acinetobacter baumannii Naval 83, version 2.01: 11 reactions and 8 genes.

- apoprotein + Coenzyme A -> acyl carrier protein + proton + adenosine 3,5-bismonophosphate(4-) in the cytosol. acyl-carrier protein synthase (EC 2.7.8.7), no gene assigned. MetaNetX MNXR81542.
- 3-methyl-2-oxobutanoate + Water + 5,10-Methylenetetrahydrofolate -> 2-Dehydropantoate + 5,6,7,8-Tetrahydrofolate in the cytosol. 3-methyl-2-oxobutanoate hydroxymethyltransferase (EC 2.1.2.11), encoded by 903909.3.701.peg. MetaNetX MNXR3626.
- 2-Dehydropantoate + proton + Nicotinamide adenine dinucleotide phosphate - reduced <-> Nicotinamide adenine dinucleotide phosphate + (R)-Pantoate in the cytosol. 2 dehydropantoate 2 reductase (EC 1.1.1.169), encoded by ACINNAV83_RS15485. MetaNetX MNXR1788.
- beta-alanine + ATP + (R)-Pantoate -> AMP + proton + (R)-Pantothenate + Diphosphate in the cytosol. pantothenate synthase (EC 6.3.2.1), encoded by 903909.3.700.peg. MetaNetX MNXR4088.
- ATP + (R)-Pantothenate -> D-4-Phosphopantothenate + ADP + proton in the cytosol. Pantothenate Kinase (EC 2.7.1.33), encoded by 903909.3.1976_9.peg. Rhea 16376; KEGG R03018; MetaNetX MNXR103050.
- D-4-Phosphopantothenate + ATP + L-cysteine -> N-((R)-4-Phosphopantothenoyl)-L-cysteine + AMP + proton + Diphosphate in the cytosol. Phosphopantothenate-Cysteine Ligase (EC 6.3.2.-, 6.3.2.5), encoded by ACINNAV83_RS16810. Rhea 25159; KEGG R04230; MetaNetX MNXR103120.
- N-((R)-4-Phosphopantothenoyl)-L-cysteine + proton -> Carbon dioxide + Pantetheine 4-phosphate in the cytosol. Phosphopantothenoylcysteine Decarboxylase (EC 4.1.1.36), encoded by 903909.3.2374.peg. Rhea 16796; KEGG R03269; MetaNetX MNXR103098.
- ATP + proton + Pantetheine 4-phosphate -> Dephospho-CoA + Diphosphate in the cytosol. Phosphopantetheine Adenylyltransferase (Ec 2.7.7.3), encoded by 903909.3.2022_15.peg. MetaNetX MNXR4514.
- ATP + Dephospho-CoA -> ADP + Coenzyme A + proton in the cytosol. Dephospho Coenzyme A Kinase (EC 2.7.1.24), encoded by 903909.3.2306_12.peg. Rhea 18248; KEGG R00130; MetaNetX MNXR97762.
- ATP + pantetheine <-> ADP + proton + Pantetheine 4-phosphate in the cytosol. ATP:Pantothenate 4-Phosphotransferase (EC 2.7.1.33), encoded by 903909.3.1976_9.peg. MetaNetX MNXR5843.
- D-4-Phosphopantothenate + CTP + L-cysteine -> N-((R)-4-Phosphopantothenoyl)-L-cysteine + CMP + proton + Diphosphate in the cytosol. (R)-4-Phosphopantothenate:L-Cysteine Ligase Ec:6.3.2.5, encoded by 903909.3.2374.peg. MetaNetX MNXR4400.

Genes: 903909.3.2306_12.peg, ACINNAV83_RS15485, 903909.3.701.peg, 903909.3.700.peg, 903909.3.1976_9.peg, 903909.3.2374.peg, ACINNAV83_RS16810, 903909.3.2022_15.peg

Subsystem: CoA synthesis